faecalibacterium_taiwanense (brovolia/bacmodel): 8-amino-7-oxononanoate biosynthesis I
Organism: Faecalibacterium taiwanense
75 reactions and 4 genes.

reaction | equation | compartment | EC | gene rule | PMID
rxn05324_c0: Dodecanoyl-[acyl-carrier protein]:malonyl-CoA C-acyltransferase(decarboxylating, oxoacyl- and enoyl-reducing) | H+ + NADH + (2E)-Dodecenoyl-[acp] → NAD + Dodecanoyl-ACP | cytosol | 1.3.1.9 | scaffold2_size492260_162 | -
rxn05345_c0: dodecanoyl-[acyl-carrier-protein]:malonyl-[acyl-carrier-protein] C-acyltransferase (decarboxylating) | H+ + Dodecanoyl-ACP + Malonyl-acyl-carrierprotein- → CO2 + 3-oxotetradecanoyl-acp + ACP | cytosol | 2.3.1.179, 2.3.1.41 | scaffold2_size492260_158 or scaffold2_size492260_163 | -
rxn05342_c0: (3R)-3-Hydroxytetradecanoyl-[acyl-carrier-protein]:NADP+ oxidoreductase | NADP + HMA ⇌ H+ + NADPH + 3-oxotetradecanoyl-acp | cytosol | 1.1.1.100 | scaffold2_size492260_159 | -
rxn05329_c0: (3R)-3-Hydroxybutanoyl-[acyl-carrier-protein] hydro-lyase | (R)-3-Hydroxybutanoyl-[acyl-carrier protein] → H2O + But-2-enoyl-[acyl-carrier protein] | cytosol | 4.2.1.59 | - | -
rxn05322_c0: Butyryl-[acyl-carrier protein]:malonyl-CoA C-acyltransferase(decarboxylating, oxoacyl- and enoyl-reducing) | H+ + NADH + But-2-enoyl-[acyl-carrier protein] → NAD + Butyryl-ACP | cytosol | 1.3.1.9 | scaffold2_size492260_162 | -
rxn05346_c0: butyryl-[acyl-carrier protein]:malonyl-[acyl-carrier-protein] C-acyltransferase (decarboxylating) | H+ + Butyryl-ACP + Malonyl-acyl-carrierprotein- → CO2 + 3-Oxohexanoyl-[acp] + ACP | cytosol | 2.3.1.179, 2.3.1.41 | scaffold2_size492260_158 or scaffold2_size492260_163 | -
rxn05337_c0: (3R)-3-Hydroxyhexanoyl-[acyl-carrier-protein]:NADP+ oxidoreductase | NADP + D-3-Hydroxyhexanoyl-[acp] ⇌ H+ + NADPH + 3-Oxohexanoyl-[acp] | cytosol | 1.1.1.100 | scaffold2_size492260_159 | -
rxn07981_c0: 3-hydroxyacyl-[acyl-carrier-protein] dehydratase (n-C4:0) | (R)-3-Hydroxyacyl-[acyl-carrier protein] ⇌ H2O + But-2-enoyl-[acyl-carrier protein] | cytosol | 4.2.1.59 | - | -
rxn05330_c0: (3R)-3-Hydroxybutanoyl-[acyl-carrier-protein] hydro-lyase | D-3-Hydroxyhexanoyl-[acp] ⇌ H2O + (2E)-Hexenoyl-[acp] | cytosol | 4.2.1.59 | - | -
rxn05326_c0: Hexanoyl-[acyl-carrier protein]:malonyl-CoA C-acyltransferase(decarboxylating, oxoacyl- and enoyl-reducing) | H+ + NADH + (2E)-Hexenoyl-[acp] → NAD + Hexanoyl-ACP | cytosol | 1.3.1.9 | scaffold2_size492260_162 | -
rxn05350_c0: hexanoyl-[acyl-carrier protein]:malonyl-[acyl-carrier-protein] C-acyltransferase (decarboxylating) | H+ + Hexanoyl-ACP + Malonyl-acyl-carrierprotein- → CO2 + 3-oxooctanoyl-acp + ACP | cytosol | 2.3.1.179, 2.3.1.41 | scaffold2_size492260_158 or scaffold2_size492260_163 | -
rxn05341_c0: (3R)-3-Hydroxyoctanoyl-[acyl-carrier-protein]:NADP+ oxidoreductase | NADP + (R)-3-Hydroxyoctanoyl-[acyl-carrier protein] ⇌ H+ + NADPH + 3-oxooctanoyl-acp | cytosol | 1.1.1.100 | scaffold2_size492260_159 | -
rxn05332_c0: (3R)-3-Hydroxypalmitoyl-[acyl-carrier-protein] hydro-lyase | R-3-hydroxypalmitoyl-acyl-carrierprotein- ⇌ H2O + (2E)-Hexadecenoyl-[acp] | cytosol | 4.2.1.59 | - | -
rxn05328_c0: Hexadecanoyl-[acyl-carrier protein]:malonyl-CoA C-acyltransferase(decarboxylating, oxoacyl- and enoyl-reducing) | H+ + NADH + (2E)-Hexadecenoyl-[acp] → NAD + hexadecanoyl-acp | cytosol | 1.3.1.9 | scaffold2_size492260_162 | -
rxn08392_c0: trans hexadecenoyl-[acp] reductase | H+ + NADH + (2E)-Hexadecenoyl-[acp] → NAD + Palmitoyl-ACP | cytosol | 1.3.1.9 | scaffold2_size492260_162 | -
rxn08001_c0: 3-oxoacyl-[acyl-carrier-protein] synthase (n-C18:0) | H+ + Malonyl-acyl-carrierprotein- + Palmitoyl-ACP → CO2 + ACP + 3-Oxooctadecanoyl-[acyl-carrier protein] | cytosol | 2.3.1.179, 2.3.1.41 | scaffold2_size492260_158 | -
rxn07992_c0: 3-oxoacyl-[acyl-carrier-protein] reductase (n-C18:0) | H+ + NADPH + 3-Oxooctadecanoyl-[acyl-carrier protein] ⇌ NADP + R-3-Hydroxyoctadecanoyl-acyl-carrierprotein- | cytosol | 1.1.1.100 | scaffold2_size492260_159 | -
rxn07979_c0: 3-hydroxyacyl-[acyl-carrier-protein] dehydratase (n-C18:0) | R-3-Hydroxyoctadecanoyl-acyl-carrierprotein- → H2O + trans-octadec-2-enoyl-[acyl-carrier protein] | cytosol | 4.2.1.59 | - | -
rxn05334_c0: (3R)-3-Hydroxybutanoyl-[acyl-carrier-protein] hydro-lyase | (R)-3-Hydroxyoctanoyl-[acyl-carrier protein] → H2O + (2E)-Octenoyl-[acp] | cytosol | 4.2.1.59 | - | -
rxn05325_c0: Octanoyl-[acyl-carrier protein]:malonyl-CoA C-acyltransferase(decarboxylating, oxoacyl- and enoyl-reducing) | H+ + NADH + (2E)-Octenoyl-[acp] → NAD + Octanoyl-ACP | cytosol | 1.3.1.9 | scaffold2_size492260_162 | -
rxn05343_c0: Octanoyl-[acyl-carrier protein]:malonyl-[acyl-carrier-protein] C-acyltransferase (decarboxylating) | H+ + Octanoyl-ACP + Malonyl-acyl-carrierprotein- → CO2 + 3-oxodecanoyl-acp + ACP | cytosol | 2.3.1.179, 2.3.1.41 | scaffold2_size492260_158 or scaffold2_size492260_163 | -
rxn05338_c0: (3R)-3-Hydroxydecanoyl-[acyl-carrier-protein]:NADP+ oxidoreductase | H+ + NADPH + 3-oxodecanoyl-acp → NADP + (R)-3-Hydroxydecanoyl-[acyl-carrier protein] | cytosol | 1.1.1.100 | scaffold2_size492260_159 | -
rxn05333_c0: (3R)-3-Hydroxybutanoyl-[acyl-carrier-protein] hydro-lyase | (R)-3-Hydroxydecanoyl-[acyl-carrier protein] ⇌ H2O + (2E)-Decenoyl-[acp] | cytosol | 4.2.1.59 | - | -
rxn05327_c0: Decanoyl-[acyl-carrier protein]:malonyl-CoA C-acyltransferase(decarboxylating, oxoacyl- and enoyl-reducing) | H+ + NADH + (2E)-Decenoyl-[acp] → NAD + Decanoyl-ACP | cytosol | 1.3.1.9 | scaffold2_size492260_162 | -
rxn05348_c0: Decanoyl-[acyl-carrier protein]:malonyl-[acyl-carrier-protein] C-acyltransferase (decarboxylating) | H+ + Decanoyl-ACP + Malonyl-acyl-carrierprotein- → CO2 + 3-oxododecanoyl-acp + ACP | cytosol | 2.3.1.179, 2.3.1.41 | scaffold2_size492260_158 or scaffold2_size492260_163 | -
rxn05340_c0: (3R)-3-Hydroxydodecanoyl-[acyl-carrier-protein]:NADP+ oxidoreductase | NADP + D-3-Hydroxydodecanoyl-[acp] ⇌ H+ + NADPH + 3-oxododecanoyl-acp | cytosol | 1.1.1.100 | scaffold2_size492260_159 | -
rxn05335_c0: (3R)-3-Hydroxypalmitoyl-[acyl-carrier-protein] hydro-lyase | HMA ⇌ H2O + (2E)-Tetradecenoyl-[acp] | cytosol | 4.2.1.59 | - | -
rxn05323_c0: Tetradecanoyl-[acyl-carrier protein]:malonyl-CoA C-acyltransferase(decarboxylating, oxoacyl- and enoyl-reducing) | H+ + NADH + (2E)-Tetradecenoyl-[acp] → NAD + Myristoyl-ACP | cytosol | 1.3.1.9 | scaffold2_size492260_162 | -
rxn05344_c0: Tetradecanoyl-[acyl-carrier protein]:malonyl-[acyl-carrier-protein] C-acyltransferase (decarboxylating) | H+ + Myristoyl-ACP + Malonyl-acyl-carrierprotein- → CO2 + 3-oxohexadecanoyl-acp + ACP | cytosol | 2.3.1.179, 2.3.1.41 | scaffold2_size492260_158 or scaffold2_size492260_163 | -
rxn05336_c0: (3R)-3-Hydroxypalmitoyl-[acyl-carrier-protein]:NADP+ oxidoreductase | NADP + R-3-hydroxypalmitoyl-acyl-carrierprotein- ⇌ H+ + NADPH + 3-oxohexadecanoyl-acp | cytosol | 1.1.1.100 | scaffold2_size492260_159 | -
rxn05339_c0: (3R)-3-Hydroxybutanoyl-[acyl-carrier protein]:NADP+ oxidoreductase | NADP + (R)-3-Hydroxybutanoyl-[acyl-carrier protein] ⇌ H+ + NADPH + Acetoacetyl-ACP | cytosol | 1.1.1.100 | scaffold2_size492260_159 | -
rxn05347_c0: Acyl-[acyl-carrier-protein]:malonyl-[acyl-carrier-protein] C-acyltransferase (decarboxylating) | H+ + Malonyl-acyl-carrierprotein- + Acetyl-ACP → CO2 + Acetoacetyl-ACP + ACP | cytosol | 2.3.1.179, 2.3.1.41 | scaffold2_size492260_158 or scaffold2_size492260_163 | -
rxn05360_c0: 4-methyl-3-oxo-hexanoyl-ACP:NADP+ oxidoreductase | H+ + NADPH + 4-methyl-3-oxo-hexanoyl-ACP ⇌ NADP + 4-methyl-3-hydroxy-hexanoyl-ACP | cytosol | 1.1.1.100 | scaffold2_size492260_159 | -
rxn05364_c0: 6-methyl-3-oxo-octanoyl-ACP:NADP+ oxidoreductase | H+ + NADPH + 6-methyl-3-oxo-octanoyl-ACP ⇌ NADP + 6-methyl-3-hydroxy-octanoyl-ACP | cytosol | 1.1.1.100 | scaffold2_size492260_159 | -
rxn05368_c0: 8-methyl-3-oxo-decanoyl-ACP:NADP+ oxidoreductase | H+ + NADPH + 8-methyl-3-oxo-decanoyl-ACP ⇌ NADP + 8-methyl-3-hydroxy-decanoyl-ACP | cytosol | 1.1.1.100 | scaffold2_size492260_159 | -
rxn05372_c0: 10-methyl-3-oxo-dodecanoyl-ACP:NADP+ oxidoreductase | H+ + NADPH + 10-methyl-3-oxo-dodecanoyl-ACP ⇌ NADP + 10-methyl-3-hydroxy-dodecanoyl-ACP | cytosol | 1.1.1.100 | scaffold2_size492260_159 | -
rxn05376_c0: 12-methyl-3-oxo-tetra-decanoyl-ACP:NADP+ oxidoreductase | H+ + NADPH + 12-methyl-3-oxo-tetra-decanoyl-ACP ⇌ NADP + 12-methyl-3-hydroxy-tetra-decanoyl-ACP | cytosol | 1.1.1.100 | scaffold2_size492260_159 | -
rxn05380_c0: 14-methyl-3-oxo-hexa-decanoyl-ACP:NADP+ oxidoreductase | H+ + NADPH + 14-methyl-3-oxo-hexa-decanoyl-ACP ⇌ NADP + 14-methyl-3-hydroxy-hexa-decanoyl-ACP | cytosol | 1.1.1.100 | scaffold2_size492260_159 | -
rxn05385_c0: 5-methyl-3-oxo-hexanoyl-ACP:NADP+ oxidoreductase | H+ + NADPH + 5-methyl-3-oxo-hexanoyl-ACP ⇌ NADP + 5-methyl-3-hydroxy-hexanoyl-ACP | cytosol | 1.1.1.100 | scaffold2_size492260_159 | -
rxn05389_c0: 7-methyl-3-oxo-octanoyl-ACP:NADP+ oxidoreductase | H+ + NADPH + 7-methyl-3-oxo-octanoyl-ACP ⇌ NADP + 7-methyl-3-hydroxy-octanoyl-ACP | cytosol | 1.1.1.100 | scaffold2_size492260_159 | -
rxn05393_c0: 9-methyl-3-oxo-decanoyl-ACP:NADP+ oxidoreductase | H+ + NADPH + 9-methyl-3-oxo-decanoyl-ACP ⇌ NADP + 9-methyl-3-hydroxy-decanoyl-ACP | cytosol | 1.1.1.100 | scaffold2_size492260_159 | -
rxn05397_c0: 11-methyl-3-oxo-dodecanoyl-ACP:NADP+ oxidoreductase | H+ + NADPH + 11-methyl-3-oxo-dodecanoyl-ACP ⇌ NADP + 11-methyl-3-hydroxy-dodecanoyl-ACP | cytosol | 1.1.1.100 | scaffold2_size492260_159 | -
rxn05401_c0: 13-methyl-3-oxo-tetra-decanoyl-ACP:NADP+ oxidoreductase | H+ + NADPH + 13-methyl-3-oxo-tetra-decanoyl-ACP ⇌ NADP + 13-methyl-3-hydroxy-tetra-decanoyl-ACP | cytosol | 1.1.1.100 | scaffold2_size492260_159 | -
rxn05405_c0: 15-methyl-3-oxo-hexa-decanoyl-ACP:NADP+ oxidoreductase | H+ + NADPH + 15-methyl-3-oxo-hexa-decanoyl-ACP ⇌ NADP + 15-methyl-3-hydroxy-hexa-decanoyl-ACP | cytosol | 1.1.1.100 | scaffold2_size492260_159 | -
rxn05410_c0: 4-methyl-3-oxo-pentanoyl-ACP:NADP+ oxidoreductase | H+ + NADPH + 4-methyl-3-oxo-pentanoyl-ACP ⇌ NADP + 4-methyl-3-hydroxy-pentanoyl-ACP | cytosol | 1.1.1.100 | scaffold2_size492260_159 | -
rxn05414_c0: 6-methyl-3-oxo-heptanoyl-ACP:NADP+ oxidoreductase | H+ + NADPH + 6-methyl-3-oxo-heptanoyl-ACP ⇌ NADP + 6-methyl-3-hydroxy-heptanoyl-ACP | cytosol | 1.1.1.100 | scaffold2_size492260_159 | -
rxn05418_c0: 8-methyl-3-oxo-nonanoyl-ACP:NADP+ oxidoreductase | H+ + NADPH + 8-methyl-3-oxo-nonanoyl-ACP ⇌ NADP + 8-methyl-3-hydroxy-nonanoyl-ACP | cytosol | 1.1.1.100 | scaffold2_size492260_159 | -
rxn05422_c0: 10-methyl-3-oxo-undecanoyl-ACP:NADP+ oxidoreductase | H+ + NADPH + 10-methyl-3-oxo-undecanoyl-ACP ⇌ NADP + 10-methyl-3-hydroxy-undecanoyl-ACP | cytosol | 1.1.1.100 | scaffold2_size492260_159 | -
rxn05426_c0: 12-methyl-3-oxo-tridecanoyl-ACP:NADP+ oxidoreductase | H+ + NADPH + 12-methyl-3-oxo-tridecanoyl-ACP ⇌ NADP + 12-methyl-3-hydroxy-tridecanoyl-ACP | cytosol | 1.1.1.100 | scaffold2_size492260_159 | -
rxn05430_c0: 14-methyl-3-oxo-pentadecanoyl-ACP:NADP+ oxidoreductase | H+ + NADPH + 14-methyl-3-oxo-pentadecanoyl-ACP ⇌ NADP + 14-methyl-3-hydroxy-pentadecanoyl-ACP | cytosol | 1.1.1.100 | scaffold2_size492260_159 | -
rxn05461_c0: 3-Hydroxyoctodecanoyl-ACP:NADP+ oxidoreductase | H+ + NADPH + 3-Oxooctodecanoyl-ACP ⇌ NADP + 3-Hydroxyoctodecanoyl-ACP | cytosol | 1.1.1.100 | scaffold2_size492260_159 | -
rxn05994_c0: acyl-[acyl-carrier-protein]:NAD+ oxidoreductase | H+ + NADH + trans-2,3-Dehydroacyl-[acyl-carrier protein] → NAD + Acyl-[acyl-carrier protein] | cytosol | 1.3.1.9 | scaffold2_size492260_162 | -
rxn06698_c0: (3R)-3-Hydroxypalmitoyl-[acyl-carrier protein] hydro-lyase | R-3-hydroxypalmitoyl-acyl-carrierprotein- ⇌ H2O + 2-Hexadecenoyl-[acyl-carrier protein] | cytosol | 4.2.1.59 | - | -
rxn07579_c0: rxn07579 | H+ + NADH + (2E)-Octadecenoyl-[acp] → NAD + Stearoyl-[acyl-carrier protein] | cytosol | 1.3.1.9 | scaffold2_size492260_162 | -
rxn07997_c0: 3-oxoacyl-[acyl-carrier-protein] synthase (n-C12:1) | H+ + Malonyl-acyl-carrierprotein- + cis-dec-3-enoyl-[acyl-carrier protein] → CO2 + ACP + 3-oxo-cis-dodec-5-enoyl-[acyl-carrier protein] | cytosol | 2.3.1.179, 2.3.1.41 | scaffold2_size492260_158 | -
rxn07987_c0: 3-oxoacyl-[acyl-carrier-protein] reductase (n-C12:1) | H+ + NADPH + 3-oxo-cis-dodec-5-enoyl-[acyl-carrier protein] ⇌ NADP + (R)-3-hydroxy-cis-dodec-5-enoyl-[acyl-carrier protein] | cytosol | 1.1.1.100 | scaffold2_size492260_159 | -
rxn07976_c0: 3-hydroxyacyl-[acyl-carrier-protein] dehydratase (n-C12:1) | (R)-3-hydroxy-cis-dodec-5-enoyl-[acyl-carrier protein] → H2O + trans-3-cis-5-dodecenoyl-[acyl-carrier protein] | cytosol | 4.2.1.59 | - | -
rxn08386_c0: enoyl-[acyl-carrier-protein] reductase (NADH) (n-C12:1) | H+ + NADH + trans-3-cis-5-dodecenoyl-[acyl-carrier protein] ⇌ NAD + cis-dodec-5-enoyl-[acyl-carrier protein] | cytosol | 1.3.1.9 | scaffold2_size492260_162 | -
rxn07998_c0: 3-oxoacyl-[acyl-carrier-protein] synthase (n-C14:1) | H+ + Malonyl-acyl-carrierprotein- + cis-dodec-5-enoyl-[acyl-carrier protein] → CO2 + ACP + 3-oxo-cis-myristol-7-eoyl-[acyl-carrier protein] | cytosol | 2.3.1.179, 2.3.1.41 | scaffold2_size492260_158 | -
rxn07989_c0: 3-oxoacyl-[acyl-carrier-protein] reductase (n-C14:1) | H+ + NADPH + 3-oxo-cis-myristol-7-eoyl-[acyl-carrier protein] ⇌ NADP + (R)-3-hydroxy-cis-myristol-7-eoyl-[acyl-carrier protein] | cytosol | 1.1.1.100 | scaffold2_size492260_159 | -
rxn07977_c0: 3-hydroxyacyl-[acyl-carrier-protein] dehydratase (n-C14:1) | (R)-3-hydroxy-cis-myristol-7-eoyl-[acyl-carrier protein] → H2O + trans-3-cis-7-myristoleoyl-[acyl-carrier protein] | cytosol | 4.2.1.59 | - | -
rxn08390_c0: enoyl-[acyl-carrier-protein] reductase (NADH) (n-C14:1) | H+ + NADH + trans-3-cis-7-myristoleoyl-[acyl-carrier protein] ⇌ NAD + Tetradecenoyl-ACP | cytosol | 1.3.1.9 | scaffold2_size492260_162 | -
rxn08000_c0: 3-oxoacyl-[acyl-carrier-protein] synthase (n-C16:1) | H+ + Malonyl-acyl-carrierprotein- + Tetradecenoyl-ACP → CO2 + ACP + 3-oxo-cis-palm-9-eoyl-[acyl-carrier protein] | cytosol | 2.3.1.179, 2.3.1.41 | scaffold2_size492260_158 | -
rxn07991_c0: 3-oxoacyl-[acyl-carrier-protein] reductase (n-C16:1) | H+ + NADPH + 3-oxo-cis-palm-9-eoyl-[acyl-carrier protein] ⇌ NADP + (R)-3-hydroxy-cis-palm-9-eoyl-[acyl-carrier protein] | cytosol | 1.1.1.100 | scaffold2_size492260_159 | -
rxn07978_c0: 3-hydroxyacyl-[acyl-carrier-protein] dehydratase (n-C16:1) | (R)-3-hydroxy-cis-palm-9-eoyl-[acyl-carrier protein] → H2O + trans-3-cis-9-palmitoleoyl-[acyl-carrier protein] | cytosol | 4.2.1.59 | - | -
rxn08394_c0: enoyl-[acyl-carrier-protein] reductase (NADH) (n-C16:1) | H+ + NADH + trans-3-cis-9-palmitoleoyl-[acyl-carrier protein] ⇌ NAD + Hexadecenoyl-ACP | cytosol | 1.3.1.9 | scaffold2_size492260_162 | -
rxn08002_c0: 3-oxoacyl-[acyl-carrier-protein] synthase (n-C18:1) | H+ + Malonyl-acyl-carrierprotein- + Hexadecenoyl-ACP → CO2 + ACP + 3-oxo-cis-vacc-11-enoyl-[acyl-carrier protein] | cytosol | 2.3.1.179, 2.3.1.41 | scaffold2_size492260_158 | -
rxn07993_c0: 3-oxoacyl-[acyl-carrier-protein] reductase (n-C18:1) | H+ + NADPH + 3-oxo-cis-vacc-11-enoyl-[acyl-carrier protein] ⇌ NADP + (R)-3-hydroxy-cis-vacc-11-enoyl-[acyl-carrier protein] | cytosol | 1.1.1.100 | scaffold2_size492260_159 | -
rxn07980_c0: 3-hydroxyacyl-[acyl-carrier-protein] dehydratase (n-C18:1) | (R)-3-hydroxy-cis-vacc-11-enoyl-[acyl-carrier protein] → H2O + trans-3-cis-11-vacceoyl-[acyl-carrier protein] | cytosol | 4.2.1.59 | - | -
rxn08398_c0: enoyl-[acyl-carrier-protein] reductase (NADH) (n-C18:1) | H+ + NADH + trans-3-cis-11-vacceoyl-[acyl-carrier protein] ⇌ NAD + Octadecenoyl-ACP | cytosol | 1.3.1.9 | scaffold2_size492260_162 | -
rxn13667_c0: b-ketoacyl synthetase (Iso-C14:0) | 12 H+ + 8 NADPH + 4 Malonyl-acyl-carrierprotein- + Iso-C6:0 ACP → 4 H2O + 4 CO2 + 8 NADP + 4 ACP + Iso-C14:0 ACP | cytosol | 2.3.1.179, 2.3.1.41 | scaffold2_size492260_158 | -
rxn13668_c0: b-ketoacyl synthetase (Iso-C15:0) | 12 H+ + 8 NADPH + 4 Malonyl-acyl-carrierprotein- + Iso-C7:0 ACP → 4 H2O + 4 CO2 + 8 NADP + 4 ACP + iso-C15:0 ACP | cytosol | 2.3.1.179, 2.3.1.41 | scaffold2_size492260_158 | -
rxn13669_c0: b-ketoacyl synthetase (C15:0) | 15 H+ + 10 NADPH + 5 Malonyl-acyl-carrierprotein- + Fatty Acid (n-C5:0 ACP) → 5 H2O + 5 CO2 + 10 NADP + 5 ACP + pentadecanoyl-ACP (n-C15:0ACP) | cytosol | 2.3.1.179, 2.3.1.41 | scaffold2_size492260_158 | -
rxn13671_c0: b-ketoacyl synthetase (Iso-C16:0) | 15 H+ + 10 NADPH + 5 Malonyl-acyl-carrierprotein- + Iso-C6:0 ACP → 5 H2O + 5 CO2 + 10 NADP + 5 ACP + Iso-C16:0 ACP | cytosol | 2.3.1.179, 2.3.1.41 | scaffold2_size492260_158 | -
rxn13673_c0: b-ketoacyl synthetase (C17:0) | 18 H+ + 12 NADPH + 6 Malonyl-acyl-carrierprotein- + Fatty Acid (n-C5:0 ACP) → 6 H2O + 6 CO2 + 12 NADP + 6 ACP + heptadecanoyl-ACP (n-C17:0ACP) | cytosol | 2.3.1.179, 2.3.1.41 | scaffold2_size492260_158 | -